v4.1.2 (JBiaggi/GECKO): Pentose and glucuronate interconversions
Organism: Yarrowia lipolytica
50 reactions and 23 genes.

reaction | equation | compartment | EC | gene rule | PMID
y000164_EXP_1: alcohol dehydrogenase (glycerol, NADP) | 2.71568 prot_Q6CGV3 + D-glyceraldehyde + H+ + NADPH => glycerol + NADP(+) | cytoplasm | 1.1.1.-, 1.1.1.21 | YALI0A15906g | 12210903
y000164_EXP_10: alcohol dehydrogenase (glycerol, NADP) | 3.99142 prot_Q6C177 + D-glyceraldehyde + H+ + NADPH => glycerol + NADP(+) | cytoplasm | 1.1.1.-, 1.1.1.21 | YALI0F18590g | 12210903
y000164_EXP_2: alcohol dehydrogenase (glycerol, NADP) | 0.26546 prot_Q6CFG7 + D-glyceraldehyde + H+ + NADPH => glycerol + NADP(+) | cytoplasm | 1.1.1.-, 1.1.1.21 | YALI0B07117g | 12210903
y000164_EXP_3: alcohol dehydrogenase (glycerol, NADP) | 1.37583 prot_Q6CDR7 + D-glyceraldehyde + H+ + NADPH => glycerol + NADP(+) | cytoplasm | 1.1.1.-, 1.1.1.21 | YALI0B21780g | 12210903
y000164_EXP_4: alcohol dehydrogenase (glycerol, NADP) | 0.0230147 prot_Q6CCI5 + D-glyceraldehyde + H+ + NADPH => glycerol + NADP(+) | cytoplasm | 1.1.1.-, 1.1.1.21 | YALI0C09119g | 12210903
y000164_EXP_5: alcohol dehydrogenase (glycerol, NADP) | 1.42223 prot_Q6CC16 + D-glyceraldehyde + H+ + NADPH => glycerol + NADP(+) | cytoplasm | 1.1.1.-, 1.1.1.21 | YALI0C13508g | 12210903
y000164_EXP_6: alcohol dehydrogenase (glycerol, NADP) | 2.2034 prot_Q6CAC3 + D-glyceraldehyde + H+ + NADPH => glycerol + NADP(+) | cytoplasm | 1.1.1.-, 1.1.1.21 | YALI0D04092g | 12210903
y000164_EXP_7: alcohol dehydrogenase (glycerol, NADP) | 0.247413 prot_Q6C9X2 + D-glyceraldehyde + H+ + NADPH => glycerol + NADP(+) | cytoplasm | 1.1.1.-, 1.1.1.21 | YALI0D07634g | 12210903
y000164_EXP_8: alcohol dehydrogenase (glycerol, NADP) | 1.75611 prot_Q6C5G1 + D-glyceraldehyde + H+ + NADPH => glycerol + NADP(+) | cytoplasm | 1.1.1.-, 1.1.1.21 | YALI0E18348g | 12210903
y000164_EXP_9: alcohol dehydrogenase (glycerol, NADP) | 0.118845 prot_Q6C2L0 + D-glyceraldehyde + H+ + NADPH => glycerol + NADP(+) | cytoplasm | 1.1.1.-, 1.1.1.21 | YALI0F06974g | 12210903
y000168_EXP_1: aldehyde dehydrogenase (2-methylbutanol, NADP) | 4.02918 prot_Q6CGV3 + 2-methylbutanal + H+ + NADPH => 2-methylbutanol + NADP(+) | cytoplasm | 1.1.1.-, 1.1.1.2 | YALI0A15906g | 12210903, 12423374
y000168_EXP_2: aldehyde dehydrogenase (2-methylbutanol, NADP) | 0.553877 prot_Q6CFG7 + 2-methylbutanal + H+ + NADPH => 2-methylbutanol + NADP(+) | cytoplasm | 1.1.1.-, 1.1.1.2 | YALI0B07117g | 12210903, 12423374
y000168_EXP_3: aldehyde dehydrogenase (2-methylbutanol, NADP) | 2.40745 prot_Q6CDR7 + 2-methylbutanal + H+ + NADPH => 2-methylbutanol + NADP(+) | cytoplasm | 1.1.1.-, 1.1.1.2 | YALI0B21780g | 12210903, 12423374
y000168_EXP_4: aldehyde dehydrogenase (2-methylbutanol, NADP) | 0.0619524 prot_Q6CCI5 + 2-methylbutanal + H+ + NADPH => 2-methylbutanol + NADP(+) | cytoplasm | 1.1.1.-, 1.1.1.2 | YALI0C09119g | 12210903, 12423374
y000168_EXP_5: aldehyde dehydrogenase (2-methylbutanol, NADP) | 2.22264 prot_Q6CC16 + 2-methylbutanal + H+ + NADPH => 2-methylbutanol + NADP(+) | cytoplasm | 1.1.1.-, 1.1.1.2 | YALI0C13508g | 12210903, 12423374
y000168_EXP_6: aldehyde dehydrogenase (2-methylbutanol, NADP) | 4.00351 prot_Q6CAC3 + 2-methylbutanal + H+ + NADPH => 2-methylbutanol + NADP(+) | cytoplasm | 1.1.1.-, 1.1.1.2 | YALI0D04092g | 12210903, 12423374
y000168_EXP_7: aldehyde dehydrogenase (2-methylbutanol, NADP) | 3.7028 prot_Q6C5G1 + 2-methylbutanal + H+ + NADPH => 2-methylbutanol + NADP(+) | cytoplasm | 1.1.1.-, 1.1.1.2 | YALI0E18348g | 12210903, 12423374
y000168_EXP_8: aldehyde dehydrogenase (2-methylbutanol, NADP) | 0.297709 prot_Q6C2L0 + 2-methylbutanal + H+ + NADPH => 2-methylbutanol + NADP(+) | cytoplasm | 1.1.1.-, 1.1.1.2 | YALI0F06974g | 12210903, 12423374
y000168_EXP_9: aldehyde dehydrogenase (2-methylbutanol, NADP) | 6.75742 prot_Q6C177 + 2-methylbutanal + H+ + NADPH => 2-methylbutanol + NADP(+) | cytoplasm | 1.1.1.-, 1.1.1.2 | YALI0F18590g | 12210903, 12423374
y000205: arabinose reductase | 0.247413 prot_Q6C9X2 + H+ + L-arabinose + NADPH => L-arabinitol + NADP(+) | cytoplasm | 1.1.1.-, 1.1.1.21 | YALI0D07634g | -
y000323: D-sorbitol dehydrogenase (D-fructose producing) | 4.23064 prot_Q6C648 + D-glucitol + NAD => D-fructose + H+ + NADH | cytoplasm | 1.1.1.14 | YALI0E12463g | -
y000688_EXP_1: L-lactaldehyde:NADP+ 1-oxidoreductase | 2.85831 prot_Q6CFD7 + H+ + methylglyoxal + NADPH => (S)-lactaldehyde + NADP(+) | cytoplasm | 1.1.1.-, 1.1.1.21, 1.1.1.265, 1.1.1.283 | YALI0B08052g | 12722185
y000688_EXP_2: L-lactaldehyde:NADP+ 1-oxidoreductase | 1.74032 prot_Q6CBB9 + H+ + methylglyoxal + NADPH => (S)-lactaldehyde + NADP(+) | cytoplasm | 1.1.1.-, 1.1.1.21, 1.1.1.265, 1.1.1.283 | YALI0C20251g | 12722185
y000688_EXP_3: L-lactaldehyde:NADP+ 1-oxidoreductase | 1.19149 prot_Q6C9Z8 + H+ + methylglyoxal + NADPH => (S)-lactaldehyde + NADP(+) | cytoplasm | 1.1.1.-, 1.1.1.21, 1.1.1.265, 1.1.1.283 | YALI0D07062g | 12722185
y000688_EXP_4: L-lactaldehyde:NADP+ 1-oxidoreductase | 0.247413 prot_Q6C9X2 + H+ + methylglyoxal + NADPH => (S)-lactaldehyde + NADP(+) | cytoplasm | 1.1.1.-, 1.1.1.21, 1.1.1.265, 1.1.1.283 | YALI0D07634g | 12722185
y000688_EXP_5: L-lactaldehyde:NADP+ 1-oxidoreductase | 0.424669 prot_Q6C9S3 + H+ + methylglyoxal + NADPH => (S)-lactaldehyde + NADP(+) | cytoplasm | 1.1.1.-, 1.1.1.21, 1.1.1.265, 1.1.1.283 | YALI0D08778g | 12722185
y000688_EXP_6: L-lactaldehyde:NADP+ 1-oxidoreductase | 0.22751 prot_Q6C9F5 + H+ + methylglyoxal + NADPH => (S)-lactaldehyde + NADP(+) | cytoplasm | 1.1.1.-, 1.1.1.21, 1.1.1.265, 1.1.1.283 | YALI0D11616g | 12722185
y000688_EXP_7: L-lactaldehyde:NADP+ 1-oxidoreductase | 1.75037 prot_Q6C9C1 + H+ + methylglyoxal + NADPH => (S)-lactaldehyde + NADP(+) | cytoplasm | 1.1.1.-, 1.1.1.21, 1.1.1.265, 1.1.1.283 | YALI0D12386g | 12722185
y000688_EXP_8: L-lactaldehyde:NADP+ 1-oxidoreductase | 2.87352 prot_Q6C2C1 + H+ + methylglyoxal + NADPH => (S)-lactaldehyde + NADP(+) | cytoplasm | 1.1.1.-, 1.1.1.21, 1.1.1.265, 1.1.1.283 | YALI0F09097g | 12722185
y000688_EXP_9: L-lactaldehyde:NADP+ 1-oxidoreductase | 2.81941 prot_Q6C0G5 + H+ + methylglyoxal + NADPH => (S)-lactaldehyde + NADP(+) | cytoplasm | 1.1.1.-, 1.1.1.21, 1.1.1.265, 1.1.1.283 | YALI0F24937g | 12722185
y000691: L-sorbitol dehydrogenase (L-sorbose-producing) | 4.23064 prot_Q6C648 + L-glucitol + NAD => H+ + L-sorbose + NADH | cytoplasm | 1.1.1.14 | YALI0E12463g | -
y001093: xylose reductase | 0.0415139 prot_Q6C9X2 + D-xylose + H+ + NADPH => NADP(+) + xylitol | cytoplasm | 1.1.1.-, 1.1.1.21 | YALI0D07634g | -
y001092: xylitol dehydrogenase (D-xyulose-forming) | 0.0622974 prot_Q6C648 + NAD + xylitol => D-xylulose + H+ + NADH | cytoplasm | 1.1.1.9 | YALI0E12463g | -
y001094: xylulokinase | 14.2129 prot_Q6C246 + ATP + D-xylulose => ADP + D-xylulose 5-phosphate + H+ | cytoplasm | 2.7.1.17 | YALI0F10923g | -
y000984_REV: ribulose 5-phosphate 3-epimerase (reversible) | 0.00581261 prot_Q6CC71 + D-xylulose 5-phosphate => D-ribulose 5-phosphate | cytoplasm | 5.1.3.1 | YALI0C11880g | 9032985
y000984: ribulose 5-phosphate 3-epimerase | 0.00581261 prot_Q6CC71 + D-ribulose 5-phosphate => D-xylulose 5-phosphate | cytoplasm | 5.1.3.1 | YALI0C11880g | 9032985
y300042: arabinitol dehydrogenase | 0.844042 prot_standard + D-xylulose + H+ + NADH => D-arabinitol + NAD | cytoplasm | 1.1.1.11 | - | -
y300042_REV: arabinitol dehydrogenase (reversible) | D-arabinitol + 0.844042 prot_standard + NAD => D-xylulose + H+ + NADH | cytoplasm | 1.1.1.11 | - | -
y001084: UTP-glucose-1-phosphate uridylyltransferase | 0.165433 prot_Q6CI26 + D-glucose 1-phosphate + H+ + UTP => diphosphate + UDP-D-glucose | cytoplasm | 2.7.7.9 | YALI0A02310g | 7588797
y001084_REV: UTP-glucose-1-phosphate uridylyltransferase (reversible) | 2.43434 prot_Q6CI26 + diphosphate + UDP-D-glucose => D-glucose 1-phosphate + H+ + UTP | cytoplasm | 2.7.7.9 | YALI0A02310g | 7588797
y200017: UDP-glucose:NAD+ 6-oxidoreductase | 7.84363 prot_Q6CAJ1 + H2O + 2 NAD + UDP-D-glucose => UDP-D-glucuronate + 3 H+ + 2 NADH | cytoplasm | 1.1.1.22 | YALI0D02321g | -
y200017_REV: UDP-glucose:NAD+ 6-oxidoreductase (reversible) | UDP-D-glucuronate + 2.55494 prot_Q6CAJ1 + 3 H+ + 2 NADH => H2O + 2 NAD + UDP-D-glucose | cytoplasm | 1.1.1.22 | YALI0D02321g | -
y300039: erythrose kinase | 0.844042 prot_standard + ADP + D-erythrose 4-phosphate => erythrose + ATP | cytoplasm | - | - | -
y300039_REV: erythrose kinase (reversible) | erythrose + 0.844042 prot_standard + ATP => ADP + D-erythrose 4-phosphate | cytoplasm | - | - | -
y300040_EXP_1: erythrose reductase | erythrose + 0.55046 prot_Q6C9X2 + H+ + NADH => erythritol + NAD | cytoplasm | 1.1.1.21 | YALI0D07634g | -
y300040_REV_EXP_1: erythrose reductase (reversible) | erythritol + 3.2249 prot_Q6C9X2 + NAD => erythrose + H+ + NADH | cytoplasm | 1.1.1.21 | YALI0D07634g | -
y300040_EXP_2: erythrose reductase | erythrose + 7.00159 prot_Q6C177 + H+ + NADH => erythritol + NAD | cytoplasm | 1.1.1.21 | YALI0F18590g | -
y300040_REV_EXP_2: erythrose reductase (reversible) | erythritol + 9.39762 prot_Q6C177 + NAD => erythrose + H+ + NADH | cytoplasm | 1.1.1.21 | YALI0F18590g | -
y300040_EXP_3: erythrose reductase | erythrose + 1.77547 prot_Q6CC16 + H+ + NADH => erythritol + NAD | cytoplasm | 1.1.1.21 | YALI0C13508g | -
y300040_REV_EXP_3: erythrose reductase (reversible) | erythritol + 1.74621 prot_Q6CC16 + NAD => erythrose + H+ + NADH | cytoplasm | 1.1.1.21 | YALI0C13508g | -

Genes: YALI0A15906g, YALI0F18590g, YALI0B07117g, YALI0B21780g, YALI0C09119g, YALI0C13508g, YALI0D04092g, YALI0D07634g, YALI0E18348g, YALI0F06974g, YALI0E12463g, YALI0B08052g, YALI0C20251g, YALI0D07062g, YALI0D08778g, YALI0D11616g, YALI0D12386g, YALI0F09097g, YALI0F24937g, YALI0C11880g, YALI0A02310g, YALI0F10923g, YALI0D02321g